One subsystem of Path2Models BMID000000141860, a genome-scale metabolic model of Acidovorax avenae (strain ATCC 19860 / DSM 7227 / JCM 20985 / NCPPB 1011): 7 reactions and 5 genes.
The model assigns no subsystems; reactions are grouped by the KEGG pathway of their KEGG reaction, so a group may be only a fragment of its pathway. Arrows are two-way because the pipeline did not curate directions.

- glycerone phosphate <=> D-glyceraldehyde 3-phosphate in the intracellular. D-glyceraldehyde-3-phosphate aldose-ketose-isomerase (EC 5.3.1.1), encoded by tpiA [Acav_1280].
- H2O + 1D-myo-inositol 3-phosphate(2-) <=> myo-inositol + phosphate in the intracellular. 1D-myo-Inositol 3-phosphate phosphohydrolase (EC 3.1.3.25), encoded by ACAV_RS15340 [Acav_3094].
- H2O + 1D-myo-inositol 4-phosphate(2-) <=> myo-inositol + phosphate in the intracellular. 1D-myo-Inositol 4-phosphate phosphohydrolase (EC 3.1.3.25), encoded by ACAV_RS15340 [Acav_3094].
- H2O + 1D-myo-inositol 1-phosphate(2-) <=> myo-inositol + phosphate in the intracellular. 1D-myo-Inositol 1-phosphate phosphohydrolase (EC 3.1.3.25), encoded by ACAV_RS15340 [Acav_3094].
- H2O + a 1-phosphatidyl-1D-myo-inositol <=> 1,2-diacyl-sn-glycerol + 1D-myo-inositol 1-phosphate(2-) in the intracellular. 1-Phosphatidyl-D-myo-inositol inositolphosphohydrolase (EC 3.1.4.3, 4.6.1.13), encoded by ACAV_RS01330 [Acav_0273].
- CoA + 3-oxopropanoate + NAD(+) <=> NADH(2-) + CO(2) + acetyl-CoA(4-) in the intracellular. 3-Oxopropanoate:NAD+ oxidoreductase (decarboxylating, CoA-acetylating) (EC 1.2.1.-, 1.2.1.18, 1.2.1.27), encoded by ACAV_RS12860 [Acav_2599] or ACAV_RS23495 [Acav_4735].
- CO(2) + acetyl-CoA(4-) + NADPH <=> CoA + 3-oxopropanoate + NADP(+) in the intracellular. 3-Oxopropanoate:NADP+ oxidoreductase (decarboxylating, CoA-acetylating) (EC 1.2.1.-, 1.2.1.18), encoded by ACAV_RS12860 [Acav_2599] or ACAV_RS23495 [Acav_4735].

Genes: tpiA, ACAV_RS12860, ACAV_RS23495, ACAV_RS15340, ACAV_RS01330

Subsystem: Inositol phosphate metabolism